Cardiolipin Biosynthesis CL(i-13:0/14:0/18:0/24:0) (PW316162)

Organism: Mus musculus
Category: Metabolic
Propagated by homology from PW233110

Summary
Cardiolipin (CL) is an important component of the inner mitochondrial membrane where it constitutes about 20% of the total lipid composition. It is essential for the optimal function of numerous enzymes that are involved in mitochondrial energy metabolism (Wikipedia). Cardiolipin biosynthesis occurs mainly in the mitochondria, but there also exists an alternative synthesis route for CDP-diacylglycerol that takes place in the endoplasmic reticulum. This second route may supplement this pathway. All membrane-localized enzymes are coloured dark green in the image. First, dihydroxyacetone phosphate (or glycerone phosphate) from glycolysis is used by the cytosolic enzyme glycerol-3-phosphate dehydrogenase [NAD(+)] to synthesize sn-glycerol 3-phosphate. Second, the mitochondrial outer membrane enzyme glycerol-3-phosphate acyltransferase esterifies an acyl-group to the sn-1 position of sn-glycerol 3-phosphate to form 1-acyl-sn-glycerol 3-phosphate (lysophosphatidic acid or LPA). Third, the enzyme 1-acyl-sn-glycerol-3-phosphate acyltransferase converts LPA into phosphatidic acid (PA or 1,2-diacyl-sn-glycerol 3-phosphate) by esterifying an acyl-group to the sn-2 position of the glycerol backbone. PA is then transferred to the inner mitochondrial membrane to continue cardiolipin synthesis. Fourth, magnesium-dependent phosphatidate cytidylyltransferase catalyzes the conversion of PA into CDP-diacylglycerol. Fifth, CDP-diacylglycerol--glycerol-3-phosphate 3-phosphatidyltransferase synthesizes phosphatidylglycerophosphate (PGP). Sixth, phosphatidylglycerophosphatase and protein-tyrosine phosphatase dephosphorylates PGP to form phosphatidylglycerol (PG). Last, cardiolipin synthase catalyzes the synthesis of cardiolipin by transferring a phosphatidyl group from a second CDP-diacylglycerol to PG. It requires a divalent metal cation cofactor.

Proteins
Glycerol-3-phosphate dehydrogenase [NAD(+)], cytoplasmic (Gpd1, P13707); Glycerol-3-phosphate dehydrogenase [NAD(+)], cytoplasmic (Gpd1, Q5DTS5); 1-Acyl-sn-glycerol-3-phosphate acyltransferase epsilon (Agpat5, Q9D1E8); 1-acyl-sn-glycerol-3-phosphate acyltransferase epsilon (Agpat5, Q8CGN6); Phosphatidate cytidylyltransferase 2 (Cds2, Q99L43); Phosphatidate cytidylyltransferase 2 (Cds2, Q6NSU1); CDP-diacylglycerol--glycerol-3-phosphate 3-phosphatidyltransferase, mitochondrial (Pgs1, Q8BHF7); CDP-diacylglycerol--glycerol-3-phosphate 3-phosphatidyltransferase, mitochondrial (Pgs1, Q8R4R7); Phosphatidylglycerophosphatase and protein-tyrosine phosphatase 1 (Ptpmt1, Q66GT5); Phosphatidylglycerophosphatase and protein-tyrosine phosphatase 1 (Ptpmt1, Q9D622); Glycerol-3-phosphate acyltransferase; Cardiolipin synthase

Genes in the diagram
Gpam, Crls1

Metabolites
CDP-DG(18:0/24:0); Coenzyme A; Cytidine monophosphate; Cytidine triphosphate; Dihydroxyacetone phosphate; Glycerol 3-phosphate; Hydrogen Ion; Isotridecanoyl-CoA; LysoPA(i-13:0/0:0); NAD; NADH; PG(16:0/16:0); Phosphate; Pyrophosphate; Tetradecanoyl-CoA ; Water

Reactions among these elements
1. Dihydroxyacetone phosphate + NADH => Glycerol 3-phosphate + NAD; catalysed by Glycerol-3-phosphate dehydrogenase [NAD(+)], cytoplasmic (Gpd1)
2. Isotridecanoyl-CoA + Glycerol 3-phosphate => Coenzyme A + LysoPA(i-13:0/0:0); catalysed by Glycerol-3-phosphate acyltransferase